Cardiolipin Biosynthesis CL(i-13:0/i-12:0/i-21:0/i-12:0) (SMP0057159, PW058080)

Organism: Homo sapiens
Category: Disease

Description
Cardiolipin (CL) is an important component of the inner mitochondrial membrane where it constitutes about 20% of the total lipid composition. It is essential for the optimal function of numerous enzymes that are involved in mitochondrial energy metabolism. (Wikipedia) Cardiolipin biosynthesis occurs mainly in the mitochondria, but there also exists an alternative synthesis route for CDP-diacylglycerol that takes place in the endoplasmic reticulum. This second route may supplement this pathway. All membrane-localized enzymes are coloured dark green in the image. First, dihydroxyacetone phosphate (or glycerone phosphate) from glycolysis is used by the cytosolic enzyme glycerol-3-phosphate dehydrogenase [NAD(+)] to synthesize sn-glycerol 3-phosphate. Second, the mitochondrial outer membrane enzyme glycerol-3-phosphate acyltransferase esterifies an acyl-group to the sn-1 position of sn-glycerol 3-phosphate to form 1-acyl-sn-glycerol 3-phosphate (lysophosphatidic acid or LPA). Third, the enzyme 1-acyl-sn-glycerol-3-phosphate acyltransferase converts LPA into phosphatidic acid (PA or 1,2-diacyl-sn-glycerol 3-phosphate) by esterifying an acyl-group to the sn-2 position of the glycerol backbone. PA is then transferred to the inner mitochondrial membrane to continue cardiolipin synthesis. Fourth, magnesium-dependent phosphatidate cytidylyltransferase catalyzes the conversion of PA into CDP-diacylglycerol. Fifth, CDP-diacylglycerol--glycerol-3-phosphate 3-phosphatidyltransferase synthesizes phosphatidylglycerophosphate (PGP). Sixth, phosphatidylglycerophosphatase and protein-tyrosine phosphatase dephosphorylates PGP to form phosphatidylglycerol (PG). Last, cardiolipin synthase catalyzes the synthesis of cardiolipin by transferring a phosphatidyl group from a second CDP-diacylglycerol to PG. It requires a divalent metal cation cofactor. Newly synthesized cardiolipins undergo remodeling, a process carried out by the enzyme tafazzin. A mutated tafazzin gene disrupts this post-synthetic remodeling and causes Barth syndrome (BTHS), an X-linked human disease (PMID: 16973164). BTHS patients seem to lack acyl specificity and consequently, many potential cardiolipin species can exist (PMID: 16226238).

Reactions
1. NADH + Dihydroxyacetone phosphate + Hydrogen Ion => NAD + Glycerol 3-phosphate; catalysed by Glycerol-3-phosphate dehydrogenase [NAD(+)], cytoplasmic (GPD1)
2. Isotridecanoyl-CoA + Glycerol 3-phosphate => Coenzyme A + LPA(i-13:0/0:0); catalysed by Glycerol-3-phosphate acyltransferase 1, mitochondrial (GPAM)
3. LPA(i-13:0/0:0) + Isododecanoyl-CoA => Coenzyme A + PA(i-13:0/i-12:0); catalysed by 1-acyl-sn-glycerol-3-phosphate acyltransferase epsilon (AGPAT5)
4. Cytidine triphosphate + PA(i-13:0/i-12:0) => CDP-DG(i-13:0/i-12:0) + Pyrophosphate; catalysed by Phosphatidate cytidylyltransferase 2 (CDS2); EC 2.7.7.41
5. CDP-DG(i-13:0/i-12:0) + Glycerol 3-phosphate => Cytidine monophosphate + PGP(i-13:0/i-12:0); catalysed by CDP-diacylglycerol--glycerol-3-phosphate 3-phosphatidyltransferase, mitochondrial (PGS1); EC 2.7.8.5
6. Water + PGP(i-13:0/i-12:0) => PG(i-13:0/i-12:0) + Phosphate; catalysed by Phosphatidylglycerophosphatase and protein-tyrosine phosphatase 1 (PTPMT1)
7. CDP-DG(i-21:0/i-12:0) + PG(i-13:0/i-12:0) => Cytidine monophosphate + CL(i-13:0/i-12:0/i-21:0/i-12:0); catalysed by Cardiolipin synthase (CRLS1)

Linked pathways
Glycolysis via Dihydroxyacetone phosphate

Proteins
Phosphatidate cytidylyltransferase 2 (CDS2, O95674); Cardiolipin synthase (CRLS1, Q9UJA2); CDP-diacylglycerol--glycerol-3-phosphate 3-phosphatidyltransferase, mitochondrial (PGS1, Q32NB8); Glycerol-3-phosphate acyltransferase 1, mitochondrial (GPAM, Q9HCL2); Glycerol-3-phosphate dehydrogenase [NAD(+)], cytoplasmic (GPD1, P21695); Phosphatidylglycerophosphatase and protein-tyrosine phosphatase 1 (PTPMT1, Q8WUK0); 1-acyl-sn-glycerol-3-phosphate acyltransferase epsilon (AGPAT5, Q9NUQ2)

Metabolites
CDP-DG(i-13:0/i-12:0); CDP-DG(i-21:0/i-12:0); CL(i-13:0/i-12:0/i-21:0/i-12:0); Coenzyme A; Cytidine monophosphate; Cytidine triphosphate; Dihydroxyacetone phosphate; Glycerol 3-phosphate; Hydrogen Ion; Isododecanoyl-CoA; Isotridecanoyl-CoA; LPA(i-13:0/0:0); NAD; NADH; PA(i-13:0/i-12:0); PG(i-13:0/i-12:0); PGP(i-13:0/i-12:0); Phosphate; Pyrophosphate; Water

References
PMID 16678169, PMID 21173190, PMID 22409430, PMID 18238778, PMID 16460752, PMID 24549054, PMID 7772607, PMID 14702039, PMID 17974005